AGORA2 Barnesiella intestinihominis YIT 11860: Urea cycle
Organism: Barnesiella intestinihominis YIT 11860
5 reactions and 4 genes.

1. N-acetylglutamate synthase, EC 2.3.1.1
   Acetyl-CoA + L-glutamate → N-acetyl-L-glutamate(2-) + CoA + H+  (cytosol)
   Genes: 742726.3.2361_3.peg
   MetaNetX MNXR30582

2. Acetylornithine deacetylase, reversible, EC 3.5.1.14, 3.5.1.16
   N(2)-acetyl-L-ornithine + H2O ⇌ Acetate + Ornithine  (cytosol)
   Genes: 742726.3.2364_8.peg
   MetaNetX MNXR30607

3. ornithine carbamoyltransferase, EC 2.1.3.3
   Carbamoyl phosphate + Ornithine ⇌ L-citrulline + H+ + phosphate  (cytosol)
   Genes: 742726.3.2541_22.peg
   MetaNetX MNXR51003

4. N-acetyl-g-glutamyl-phosphate reductase, EC 1.2.1.38
   2-acetamido-5-oxopentanoate + NADP+ + phosphate ⇌ N-acetyl-L-gamma-glutamyl phosphate(3-) + H+ + NADPH  (cytosol)
   Genes: 742726.3.2598_5.peg
   MetaNetX MNXR571

5. L-Glutamate 5-Semialdehyde Dehydratase (Spontaneous)
   L-Glutamate 5-semialdehyde → 1-Pyrroline-5-carboxylate + H2O + H+  (cytosol)
   Rhea 28237; KEGG R03314; MetaNetX MNXR99897